Lactobacillus salivarius strain CCuG45735 (Tjmoutinho/Lactobacillus): Taurine and hypotaurine metabolism
Organism: Ligilactobacillus salivarius
3 reactions and 5 genes.
The model file names no subsystems; reactions are grouped by the subsystem or pathway that their identifiers have in BiGG, VMH, KEGG or MetaCyc, so a group may be only a fragment of its pathway.

1. ATP:acetate phosphotransferase (rxn00225_c), EC 2.7.2.1, 2.7.2.15
   ATP + Acetate <-> ADP + Acetylphosphate  (cytosol)
   Genes: 1624__SBML_DOT?SBML_DOT__peg_._1143 or 1624__SBML_DOT?SBML_DOT__peg_._906

2. acetyl-CoA:phosphate acetyltransferase (rxn00173_c), EC 2.3.1.8
   Phosphate + Acetyl-CoA <-> CoA + Acetylphosphate  (cytosol)
   Genes: 1624__SBML_DOT?SBML_DOT__peg_._987

3. L-arginine:taurine amidinotransferase (rxn14301_c), EC 2.1.4.1
   L-Arginine + Taurine <-> Ornithine + Taurocyamine  (cytosol)
   Genes: 1624__SBML_DOT?SBML_DOT__peg_._1698 or 1624__SBML_DOT?SBML_DOT__peg_._1844